iFF708 (Sophlechim/Modelagem-in-silico-de-plataformas-microbianas-em-escala-gen-mica): Cysteine metabolism
Organism: Saccharomyces cerevisiae S288C
10 reactions and 9 genes.

1. Sulfate adenylyltransferase, EC 2.7.7.4
   sulfate_H2O4S + ATP_C10H16N5O13P3 -> 5'-adenylyl sulfate_C10H14N5O10PS + diphosphate_H4O7P2  (cytosol)
   Genes: MET3

2. ADP-sulfurylase, EC 2.7.7.5
   sulfate_H2O4S + ADP_C10H15N5O10P2 <-> 5'-adenylyl sulfate_C10H14N5O10PS + phosphate_H3O4P  (cytosol)
   Genes: APA1

3. Adenylyl-sulfate kinase, EC 2.7.1.25
   5'-adenylyl sulfate_C10H14N5O10PS + ATP_C10H16N5O13P3 -> 3'-phospho-5'-adenylyl sulfate_C10H15N5O13P2S + ADP_C10H15N5O10P2  (cytosol)
   Genes: MET14

4. Phosphoadenosine phosphosulfate reductase, EC 1.8.4.8
   thioredoxin dithiol_C6H9NO2S2R2 + 3'-phospho-5'-adenylyl sulfate_C10H15N5O13P2S -> adenosine 3',5'-bisphosphate_C10H15N5O10P2 + thioredoxin disulfide_C6H7NO2S2R2 + sulfite_H2O3S  (cytosol)
   Genes: MET16

5. 3'(2'),5'-bisphosphate nucleotidase, EC 3.1.3.7
   adenosine 3',5'-bisphosphate_C10H15N5O10P2 -> phosphate_H3O4P + AMP_C10H14N5O7P  (cytosol)
   Genes: MET22

6. Sulfite reductase [NADPH] subunit beta, EC 1.8.1.2
   3 NADPH_C21H30N7O17P3 + sulfite_H2O3S <-> H2S_H2S + 3 NADP(+)_C21H28N7O17P3  (cytosol)
   Genes: MET5

7. Putative cysteine synthase, EC 2.5.1.47
   H2S_H2S + O-acetyl-L-serine_C5H9NO4 -> L-cysteine_C3H7NO2S + acetate_C2H4O2  (cytosol)
   Genes: MCY1

8. Sulfite reductase [NADPH] flavoprotein component, EC 1.8.1.2
   3 NADPH_C21H30N7O17P3 + sulfite_H2O3S <-> H2S_H2S + 3 NADP(+)_C21H28N7O17P3  (cytosol)
   Genes: MET10

9. Homoserine O-acetyltransferase, EC 2.3.1.31
   acetyl-CoA_C23H38N7O17P3S + L-homoserine_C4H9NO3 <-> O-acetyl-L-homoserine_C6H11NO4 + coenzyme A_C21H36N7O16P3S  (cytosol)
   Genes: MET2

10. Serine transacetylase, EC 2.3.1.30
   L-serine_C3H7NO3 + acetyl-CoA_C23H38N7O17P3S -> O-acetyl-L-serine_C5H9NO4 + coenzyme A_C21H36N7O16P3S  (cytosol)

Genes: MET5, MET3, MET2, APA1, MCY1, MET14, MET16, MET10, MET22